Plant polysaccharide degradation in Bacteroides ovatus SD CC 2a
Subsystem of AGORA2 Bacteroides ovatus SD CC 2a, a genome-scale metabolic model of Bacteroides ovatus SD CC 2a, version 2.01. It holds 7 reactions and 7 genes.

1. arabinotriose arabinosidase, periplasmatic (ARABASE3epp)
   Arabinotriose + 2 H2O -> 3 L-arabinose  (periplasm)

2. Pectin degradation, periplasmatic (PECTIN_DEGepp)
   390 H2O + H+ + pectins -> 390 D-Galacturonate + 195 methanol  (periplasm)

3. a-galactosidase (stachyose) (STYSGH), EC 3.2.1.22
   H2O + Stachyose <-> D-Galactose + Raffinose  (cytosol)
   Genes: (702444.3.peg.2713 and 702444.3.peg.3797) or 702444.3.peg.3049 or 702444.3.peg.4678 or (702444.3.peg.4813 and 702444.3.peg.4814)
   MetaNetX MNXR35877

4. Raffinose galactohydrolase (RAFGH), EC 3.2.1.22
   H2O + Raffinose -> D-Galactose + Sucrose  (cytosol)
   Genes: (702444.3.peg.2713 and 702444.3.peg.3797) or 702444.3.peg.3049 or 702444.3.peg.4678 or (702444.3.peg.4813 and 702444.3.peg.4814)
   MetaNetX MNXR32322

5. sucrose hydrolyzing enzyme (SUCR), EC 3.2.1.26
   H2O + Sucrose -> D-Fructose + D-glucose  (cytosol)
   MetaNetX MNXR93687

6. raffinose hydrolyzing enzyme (RAFH), EC 3.2.1.26
   H2O + Raffinose -> D-Fructose + Melibiose  (cytosol)
   Genes: 702444.3.peg.1873
   MetaNetX MNXR84097

7. a-galactosidase (melibiose) (GALS3), EC 3.2.1.22
   H2O + Melibiose -> D-Galactose + D-glucose  (cytosol)
   Genes: (702444.3.peg.2713 and 702444.3.peg.3797) or 702444.3.peg.3049 or 702444.3.peg.4678 or (702444.3.peg.4813 and 702444.3.peg.4814)
   MetaNetX MNXR93706